One subsystem of output_orthofinder_from_IAI1 (PaulineGHG/aucomana), a genome-scale metabolic model of an organism or community that the file does not name: 3 reactions and 8 genes.

1. 2-aceto-2-hydroxy-butyrate synthase
   H+ + pyruvate + 2-oxobutanoate → (S)-2-aceto-2-hydroxybutanoate + CO2  (cytosol)
   Genes: (UTI89_C0085) or (UTI89_C4226) or (UTI89_C4325) or (UTI89_C4227) or (UTI89_C0086) or (UTI89_C4324)

2. branched-chain amino-acid aminotransferase
   L-isoleucine + 2-oxoglutarate ⇌ L-glutamate + (3S)-3-methyl-2-oxopentanoate  (cytosol)
   Genes: UTI89_C4326

3. 2,3-Dihydroxy-3-methylvalerate dehydratase
   (R)-2,3-dihydroxy-3-methylpentanoate → H2O + (3S)-3-methyl-2-oxopentanoate  (cytosol)
   Genes: UTI89_C4327

Subsystem: L-isoleucine biosynthesis II